Cardiolipin Biosynthesis CL(a-13:0/15:0/i-19:0/21:0) (SMP0232256)

Organism: Homo sapiens
Category: Metabolite Pathway / Metabolic

Description
Cardiolipin (CL) is an important component of the inner mitochondrial membrane where it constitutes about 20% of the total lipid composition. It is essential for the optimal function of numerous enzymes that are involved in mitochondrial energy metabolism (Wikipedia). Cardiolipin biosynthesis occurs mainly in the mitochondria, but there also exists an alternative synthesis route for CDP-diacylglycerol that takes place in the endoplasmic reticulum. This second route may supplement this pathway. All membrane-localized enzymes are coloured dark green in the image. First, dihydroxyacetone phosphate (or glycerone phosphate) from glycolysis is used by the cytosolic enzyme glycerol-3-phosphate dehydrogenase [NAD(+)] to synthesize sn-glycerol 3-phosphate. Second, the mitochondrial outer membrane enzyme glycerol-3-phosphate acyltransferase esterifies an acyl-group to the sn-1 position of sn-glycerol 3-phosphate to form 1-acyl-sn-glycerol 3-phosphate (lysophosphatidic acid or LPA). Third, the enzyme 1-acyl-sn-glycerol-3-phosphate acyltransferase converts LPA into phosphatidic acid (PA or 1,2-diacyl-sn-glycerol 3-phosphate) by esterifying an acyl-group to the sn-2 position of the glycerol backbone. PA is then transferred to the inner mitochondrial membrane to continue cardiolipin synthesis. Fourth, magnesium-dependent phosphatidate cytidylyltransferase catalyzes the conversion of PA into CDP-diacylglycerol. Fifth, CDP-diacylglycerol--glycerol-3-phosphate 3-phosphatidyltransferase synthesizes phosphatidylglycerophosphate (PGP). Sixth, phosphatidylglycerophosphatase and protein-tyrosine phosphatase dephosphorylates PGP to form phosphatidylglycerol (PG). Last, cardiolipin synthase catalyzes the synthesis of cardiolipin by transferring a phosphatidyl group from a second CDP-diacylglycerol to PG. It requires a divalent metal cation cofactor.

Reactions among these elements
1. Dihydroxyacetone phosphate + NADH => Glycerol 3-phosphate + NAD; catalysed by Glycerol-3-phosphate dehydrogenase [NAD(+)], cytoplasmic (GPD1)
2. Anteisotridecanoyl-CoA + Glycerol 3-phosphate => Coenzyme A + LysoPA(a-13:0/0:0); catalysed by Glycerol-3-phosphate acyltransferase (GPAM)

Proteins
Glycerol-3-phosphate dehydrogenase [NAD(+)], cytoplasmic (GPD1, P21695); 1-Acyl-sn-glycerol-3-phosphate acyltransferase epsilon (AGPAT5, Q9NUQ2); Phosphatidate cytidylyltransferase 2 (CDS2, O95674); CDP-diacylglycerol--glycerol-3-phosphate 3-phosphatidyltransferase, mitochondrial (PGS1, Q32NB8); Phosphatidylglycerophosphatase and protein-tyrosine phosphatase 1 (PTPMT1, Q8WUK0); Cardiolipin synthase (CRLS1, Q9UJA2); Glycerol-3-phosphate acyltransferase

Genes in the diagram
GPAM

Metabolites
Anteisotridecanoyl-CoA; Coenzyme A; Cytidine monophosphate; Cytidine triphosphate; Dihydroxyacetone phosphate; Glycerol 3-phosphate; Hydrogen Ion; LysoPA(a-13:0/0:0); NAD; NADH; Pentadecanoyl-CoA; PG(16:0/16:0); Phosphate; Pyrophosphate; Water

References
PMID 16678169, PMID 21173190, PMID 22409430, PMID 18238778, PMID 24549054, PMID 7772607, PMID 14702039, PMID 17974005